S1SBMLmodel (MolecularBioinformatics/NAD-GSMM): Boundary Conditions - Biomarkers
Organism: Homo sapiens
17 reactions.

reaction | equation | compartment | EC | gene rule | PMID
NH4t3r ammonia transport via proton antiport | Ammonia <-> H | unknownCompartment1 | - | - | -
ACt2r acetate reversible transport via proton symport | <-> Acetate + H | unknownCompartment1 | - | - | -
2HBt2 2-hydroxybutyrate cotransport with proton | 2-Hydroxybutanoic acid + H -> | unknownCompartment1 | - | - | -
r1088 Citrate transport | Citrate + H -> | unknownCompartment1 | - | - | -
Boundary reactions, unknownCompartment1, leaves the system: Fumarate; Succinate; L-Citrulline; Propanoate; Choline; Isocitrate; Urea; Bilirubin; N-(L-Arginino)succinate; (S)-Malate; Oxaloacetate; 2-Oxoglutarate; 3-Mercaptolactate.